Transport, extracellular in Ruminococcus champanellensis 18P13 JCM 17042 type strain 18P13
Subsystem of EMBL GEMs Ruminococcus champanellensis 18P13 JCM 17042 type strain 18P13, a genome-scale metabolic model of Ruminococcus champanellensis 18P13 JCM 17042 type strain 18P13. It holds 32 reactions and 8 genes.
The model file names no subsystems; reactions are grouped by the subsystem or pathway that their identifiers have in BiGG, VMH, KEGG or MetaCyc, so a group may be only a fragment of its pathway.

reaction | equation | compartment | EC | gene rule | PMID
ABUTt2r: 4 aminobutyrate reversible transport in via proton symport | 4-Aminobutanoate [extracellular space] + H+ [extracellular space] <=> 4-Aminobutanoate [cytosol] + H+ [cytosol] | several | - | - | -
ACALDt: Acetaldehyde reversible transport | Acetaldehyde [extracellular space] <=> Acetaldehyde [cytosol] | several | - | none (spontaneous) | -
ACt2r: Acetate reversible transport via proton symport | Acetate [extracellular space] + H+ [extracellular space] <=> Acetate [cytosol] + H+ [cytosol] | several | - | - | -
ALAt2r: L alanine reversible transport via proton symport | L-Alanine [extracellular space] + H+ [extracellular space] <=> L-Alanine [cytosol] + H+ [cytosol] | several | - | RUM_RS03720 | -
ALAt4: Alanine-Sodium symporter | L-Alanine [extracellular space] + Sodium [extracellular space] => L-Alanine [cytosol] + Sodium [cytosol] | several | - | RUM_RS03720 or RUM_RS05320 | -
ARAB_Dt: D arabinose reversible transport | D Arabinose [extracellular space] <=> D Arabinose [cytosol] | several | - | - | -
BZt: Benzoate transport (diffusion) | Benzoate [extracellular space] <=> Benzoate [cytosol] | several | - | none (spontaneous) | -
CADVt: Lysine/Cadaverine antiporter | 1,5-Diaminopentane [cytosol] + H+ [extracellular space] + L-Lysine [extracellular space] => H+ [cytosol] + L-Lysine [cytosol] + 1,5-Diaminopentane [extracellular space] | several | - | - | -
CHLt2: Choline transport via proton symport | Choline [extracellular space] + H+ [extracellular space] <=> Choline [cytosol] + H+ [cytosol] | several | - | - | -
CO2t: CO2 transporter via diffusion | CO2 [extracellular space] <=> CO2 [cytosol] | several | - | none (spontaneous) | -
DAPabc: M-diaminopimelic acid ABC transport | ATP [cytosol] + H2O [cytosol] + Meso-2,6-Diaminoheptanedioate [extracellular space] => Meso-2,6-Diaminoheptanedioate [cytosol] + ADP [cytosol] + H+ [cytosol] + Phosphate [cytosol] | several | - | - | -
D_LACt2: D lactate transport via proton symport | H+ [extracellular space] + D-Lactate [extracellular space] <=> H+ [cytosol] + D-Lactate [cytosol] | several | - | - | -
GLYCLTt2r: Glycolate transport via proton symport, reversible | Glycolate [extracellular space] + H+ [extracellular space] <=> Glycolate [cytosol] + H+ [cytosol] | several | - | - | -
GLYt2r: Glycine reversible transport via proton symport | Glycine [extracellular space] + H+ [extracellular space] <=> Glycine [cytosol] + H+ [cytosol] | several | - | RUM_RS03720 | -
GUAt2r: Guanine reversible transport via proton symport | Guanine [extracellular space] + H+ [extracellular space] => Guanine [cytosol] + H+ [cytosol] | several | - | RUM_RS07905 | -
H2Ot: H2O transport via diffusion | H2O [extracellular space] <=> H2O [cytosol] | several | - | none (spontaneous) | -
H2St | Hydrogen sulfide [extracellular space] <=> Hydrogen sulfide [cytosol] | several | - | none (spontaneous) | -
HXANt2r: Hypoxanthine reversible transport via proton symport | H+ [extracellular space] + Hypoxanthine [extracellular space] => H+ [cytosol] + Hypoxanthine [cytosol] | several | - | RUM_RS07905 | -
Kt2r: Potassium reversible transport  via proton symport | H+ [extracellular space] + Potassium [extracellular space] => H+ [cytosol] + Potassium [cytosol] | several | - | RUM_RS01485 or (RUM_RS01215 and RUM_RS04820) | -
LCTSt: Lactose transport via proton symport | H+ [extracellular space] + Lactose [extracellular space] <=> H+ [cytosol] + Lactose [cytosol] | several | - | - | -
MELIBt2: Melibiose transport in via symport | H+ [extracellular space] + Melibiose [extracellular space] => H+ [cytosol] + Melibiose [cytosol] | several | - | - | -
NAt3_15: Sodium proton antiporter (H:NA is 1.5) | 2 Sodium [cytosol] + 3 H+ [extracellular space] => 3 H+ [cytosol] + 2 Sodium [extracellular space] | several | - | - | -
NH4t: Ammonia reversible transport | Ammonium [extracellular space] <=> Ammonium [cytosol] | several | - | RUM_RS01185 (can also be spontaneous) | -
NOt: NO transport (diffusion) | Nitric oxide [extracellular space] <=> Nitric oxide [cytosol] | several | - | - | -
O2t: O2 transport  diffusion | O2 [extracellular space] <=> O2 [cytosol] | several | - | none (spontaneous) | -
PROt2r: L proline reversible transport via proton symport | H+ [extracellular space] + L-Proline [extracellular space] <=> H+ [cytosol] + L-Proline [cytosol] | several | - | RUM_RS08860 | -
PROt4: Na+/Proline-L symporter | Sodium [extracellular space] + L-Proline [extracellular space] => Sodium [cytosol] + L-Proline [cytosol] | several | - | RUM_RS08860 | -
PYDXNtr: Pyridoxine transport via diffusion | Pyridoxine [extracellular space] <=> Pyridoxine [cytosol] | several | - | - | -
SPMDt3: Spermidine transport out via proton antiport | Spermidine [cytosol] + H+ [extracellular space] => H+ [cytosol] + Spermidine [extracellular space] | several | - | - | -
SUCCt3: Succinate transport out via proton antiport | Succinate [cytosol] + H+ [extracellular space] => H+ [cytosol] + Succinate [extracellular space] | several | - | - | -
UREAt: Urea transport via facilitate diffusion | Urea [extracellular space] <=> Urea [cytosol] | several | - | - | -
XANt: Xanthine reversible transport | Xanthine [extracellular space] <=> Xanthine [cytosol] | several | - | - | -